# Limonene and pinene degradation - Hymenobacter sp. BT18
KEGG pathway hrs00903
Organism: Hymenobacter sp. BT18 (Prokaryotes > Bacteria > Bacteroidota > Hymenobacter)
Projected from a reference pathway through KEGG orthologs, so not all of it need apply to this organism.
Class: Metabolism > Metabolism of terpenoids and polyketides

## Reactions
* (3S,6R)-6-Isopropenyl-3-methyl-2-oxo-oxepanone => (5R)-6-Hydroxy-5-isopropenyl-2-methylhexanoate. (3S,6R)-6-Isopropenyl-3-methyl-2-oxo-oxepanone + H2O <=> (5R)-6-Hydroxy-5-isopropenyl-2-methylhexanoate (R06391, EC 3.1.1.83). Catalysed by epsilon-lactone hydrolase: HER32_03790.
* (4R,7R)-4-Isopropenyl-7-methyl-2-oxo-oxepanone => (3R)-6-Hydroxy-3-isopropenyl-heptanoate. (4R,7R)-4-Isopropenyl-7-methyl-2-oxo-oxepanone + H2O <=> (3R)-6-Hydroxy-3-isopropenyl-heptanoate (R06390, EC 3.1.1.83). Catalysed by epsilon-lactone hydrolase: HER32_03790.
* Perillyl aldehyde => Perillic acid. Perillyl aldehyde + H2O + NAD+ <=> Perillic acid + NADH + H+ (R06366, EC 1.2.1.3). Catalysed by aldehyde dehydrogenase (NAD+): HER32_11635.
* (3S,6S)-6-Isopropenyl-3-methyl-2-oxo-oxepanone => (5S)-6-Hydroxy-5-isopropenyl-2-methylhexanoate. (3S,6S)-6-Isopropenyl-3-methyl-2-oxo-oxepanone + H2O <=> (5S)-6-Hydroxy-5-isopropenyl-2-methylhexanoate (R06393, EC 3.1.1.83). Catalysed by epsilon-lactone hydrolase: HER32_03790.
* (4S,7R)-4-Isopropenyl-7-methyl-2-oxo-oxepanone => (3S)-6-Hydroxy-3-isopropenyl-heptanoate. (4S,7R)-4-Isopropenyl-7-methyl-2-oxo-oxepanone + H2O <=> (3S)-6-Hydroxy-3-isopropenyl-heptanoate (R06392, EC 3.1.1.83). Catalysed by epsilon-lactone hydrolase: HER32_03790.
